One subsystem of cels_275_mmc8 (chan-csu/OptForce_Bdoh), a genome-scale metabolic model of an organism or community that the file does not name: 44 reactions and 38 genes.
The model file names no subsystems; reactions are grouped by the subsystem or pathway that their identifiers have in BiGG, VMH, KEGG or MetaCyc, so a group may be only a fragment of its pathway.

1. GTP:cytidine 5'-phosphotransferase, EC 2.7.1.-, 2.7.1.48
   Cytidine + GTP => CMP + GDP  (cytosol)
   Genes: CAETHG_RS11755

2. 5,6-Dihydrouracil:NADP+ oxidoreductase, EC 1.3.1.2
   NADP + Hydrouracil <=> Uracil + H+ + NADPH  (cytosol)
   Genes: CAETHG_RS07185

3. UMP:pyrophosphate phosphoribosyltransferase, EC 2.4.2.9
   Uracil + PRPP => UMP + PPi  (cytosol)
   Genes: ((CAETHG_RS15545) or (CAETHG_RS11500)) and (CAETHG_RS15545)

4. ITP:uridine 5'-phosphotransferase, EC 2.7.1.48
   Uridine + ITP <=> UMP + IDP  (cytosol)
   Genes: CAETHG_RS11755

5. ATP:nucleoside-phosphate phosphotransferase, EC 2.7.4.14, 2.7.4.22, 2.7.4.4
   ATP + UMP <=> ADP + UDP  (cytosol)

6. Uracil hydro-lyase (adding D-ribose 5-phosphate), EC 3.2.-.-, 4.2.1.70
   Uracil + ribose-5-phosphate => H2O + Pseudouridine 5'-phosphate  (cytosol)
   Genes: ((CAETHG_RS09280) and (CAETHG_RS16700)) or (() and () and (CAETHG_RS07575) and (CAETHG_RS15535) and (CAETHG_RS01055) and (CAETHG_RS18875))

7. Uridine:orthophosphate ribosyltransferase, EC 2.4.2.2, 2.4.2.3
   Uridine + H+ + Phosphate <=> Ribose 1-phosphate + Uracil  (cytosol)
   Genes: CAETHG_RS19255

8. deoxyuridine:orthophosphate 2-deoxy-D-ribosyltransferase, EC 2.4.2.1, 2.4.2.23, 2.4.2.3
   Deoxyuridine + H+ + Phosphate <=> Uracil + deoxyribose-1-phosphate  (cytosol)
   Genes: (CAETHG_RS19255) or (CAETHG_RS00760)

9. Cytidine:orthophosphate alpha-D-ribosyltransferase, EC 2.4.2.2
   Cytidine + H+ + Phosphate <=> Ribose 1-phosphate + Cytosine  (cytosol)
   Genes: CAETHG_RS19255

10. Cytosine aminohydrolase, EC 3.5.4.1
   Cytosine + H+ + H2O => Uracil + NH3  (cytosol)
   Genes: (CAETHG_RS19880) or (CAETHG_RS04720)

11. 5,6-Dihydrouracil amidohydrolase, EC 3.5.2.2
   H2O + Hydrouracil => H+ + 3-Ureidopropanoate  (cytosol)
   Genes: (CAETHG_RS07195) or (CAETHG_RS02115)

12. N-Carbamoyl-beta-alanine amidohydrolase, EC 3.5.1.6
   2 H+ + H2O + 3-Ureidopropanoate => beta-Alanine + NH3 + CO2  (cytosol)
   Genes: CAETHG_RS07205

13. P1,P4-Bis(5'-nucleosyl)-tetraphosphate nucleotidohydrolase, EC 3.6.1.17
   H2O + UppppU => UMP + UTP  (cytosol)
   Genes: CAETHG_RS14235

14. UTP:ammonia ligase(ADP-forming), EC 6.3.4.2
   ATP + NH3 + UTP => 2 H+ + Phosphate + ADP + CTP  (cytosol)
   Genes: CAETHG_RS11440

15. Ribonucleotide reductase: CTP, EC 1.17.4.2
   trdrd + CTP => trdox + H2O + dCTP  (cytosol)
   Genes: CAETHG_RS11260

16. TRDR, EC 1.6.4.5, 1.8.1.9
   trdox + H+ + NADPH <=> NADP + trdrd  (cytosol)
   Genes: CAETHG_RS09165

17. Ribonucleotide reductase: UTP, EC 1.17.4.2
   UTP + trdrd => dUTP + trdox + H2O  (cytosol)
   Genes: CAETHG_RS11260

18. dUTP nucleotidohydrolase, EC 3.6.1.19, 3.6.1.23
   dUTP + H2O => PPi + dUMP  (cytosol)
   Genes: CAETHG_RS15240

19. 5,10-Methylenetetrahydrofolate:dUMP C-methyltransferase, EC 2.1.1.45
   dUMP + 5-10-Methylenetetrahydrofolate => Dihydrofolate + dTMP  (cytosol)
   Genes: CAETHG_RS01880

20. ATP:dTMP phosphotransferase, EC 2.7.4.12, 2.7.4.13, 2.7.4.9
   ATP + dTMP <=> dTDP + ADP  (cytosol)
   Genes: CAETHG_RS11060

21. ATP:dTTP phosphotransferase, EC 2.7.4.6
   ATP + dTDP <=> ADP + TTP  (cytosol)

22. 5'-nucleotidase (dUMP), EC 3.1.3.5
   H2O + dUMP => Deoxyuridine + H+ + Phosphate  (cytosol)
   Genes: CAETHG_RS06610

23. ATP:CDP phosphotransferase, EC 2.7.4.6
   ATP + CDP <=> ADP + CTP  (cytosol)

24. UTP:cytidine 5'-phosphotransferase, EC 2.7.1.48
   Cytidine + UTP => UDP + CMP  (cytosol)
   Genes: CAETHG_RS11755

25. UTP:ammonia ligase(ADP-forming), EC 6.3.4.2
   ATP + H2O + UTP + L-Glutamine => 2 H+ + Phosphate + L-Glutamate + ADP + CTP  (cytosol)
   Genes: CAETHG_RS11440

26. ATP:UDP phosphotransferase, EC 2.7.4.6
   ATP + UDP <=> ADP + UTP  (cytosol)

27. Cytidine aminohydrolase, EC 3.5.4.5
   Cytidine + H+ + H2O => Uridine + NH3  (cytosol)
   Genes: CAETHG_RS19235

28. ATP:uridine 5'-phosphotransferase, EC 2.7.1.48
   Uridine + ATP => UMP + ADP  (cytosol)
   Genes: CAETHG_RS11755

29. GTP:uridine 5'-phosphotransferase, EC 2.7.1.48
   Uridine + GTP => UMP + GDP  (cytosol)
   Genes: CAETHG_RS11755

30. ATP:CMP phosphotransferase, EC 2.7.4.14, 2.7.4.25
   ATP + dCMP <=> dCDP + ADP  (cytosol)
   Genes: CAETHG_RS01040

31. ATP:CMP phosphotransferase, EC 2.7.4.14, 2.7.4.25
   ATP + CMP <=> CDP + ADP  (cytosol)
   Genes: CAETHG_RS01040

32. 5-Methylcytosine aminohydrolase, EC 3.5.4.1
   H+ + 5-Methylcytosine + H2O => Thymine + NH3  (cytosol)
   Genes: (CAETHG_RS19880) or (CAETHG_RS04720)

33. 5,6-Dihydrothymine:NADP+ oxidoreductase, EC 1.3.1.2
   Dihydrothymine + NADP <=> Thymine + H+ + NADPH  (cytosol)
   Genes: CAETHG_RS07185

34. (S)-Dihydroorotate amidohydrolase, EC 3.5.2.3
   H2O + S-Dihydroorotate <=> H+ + N-Carbamoyl-L-aspartate  (cytosol)
   Genes: (CAETHG_RS07690) or (CAETHG_RS04780)

35. Deoxycytidine aminohydrolase, EC 3.5.4.14, 3.5.4.5
   H+ + H2O + Deoxycytidine => Deoxyuridine + NH3  (cytosol)
   Genes: CAETHG_RS19235

36. Carbon-dioxide:L-glutamine amido-ligase (ADP-forming,, EC 6.3.5.5
   2 ATP + H2O + L-Glutamine + H2CO3 => H+ + Phosphate + Carbamoylphosphate + L-Glutamate + 2 ADP  (cytosol)
   Genes: (CAETHG_RS02805) and ((CAETHG_RS02800) or (CAETHG_RS12355))

37. Carbamoyl-phosphate:L-aspartate carbamoyltransferase, EC 2.1.3.2
   L-Aspartate + Carbamoylphosphate => 2 H+ + Phosphate + N-Carbamoyl-L-aspartate  (cytosol)
   Genes: (CAETHG_RS07125) or ((CAETHG_RS17835) or (CAETHG_RS07130))

38. 5,6-Dihydrothymine amidohydrolase, EC 3.5.2.2
   Dihydrothymine + H2O => H+ + 3-Ureidoisobutyrate  (cytosol)
   Genes: (CAETHG_RS07195) or (CAETHG_RS02115)

39. 3-Ureidoisobutyrate amidohydrolase, EC 3.5.1.6
   2 H+ + H2O + 3-Ureidoisobutyrate => 3-Aminoisobutanoate + NH3 + CO2  (cytosol)
   Genes: CAETHG_RS07205

40. dCMP aminohydrolase, EC 3.5.4.12
   H+ + dCMP + H2O => NH3 + dUMP  (cytosol)
   Genes: CAETHG_RS11505

41. ATP:cytidine 5'-phosphotransferase, EC 2.7.1.-, 2.7.1.213, 2.7.1.48
   Cytidine + ATP => ADP + CMP  (cytosol)
   Genes: CAETHG_RS11755

42. Orotidine-5'-phosphate:pyrophosphate phosphoribosyltransferase, EC 2.4.2.10
   Orotate + PRPP => PPi + Orotidylic acid  (cytosol)
   Genes: CAETHG_RS07105

43. Orotidine-5'-phosphate carboxy-lyase, EC 4.1.1.23
   H+ + Orotidylic acid => UMP + CO2  (cytosol)
   Genes: CAETHG_RS07120

44. ITP:cytidine 5'-phosphotransferase, EC 2.7.1.48
   Cytidine + ITP => IDP + CMP  (cytosol)
   Genes: CAETHG_RS01040

Genes: CAETHG_RS11755, CAETHG_RS07125, CAETHG_RS17835, CAETHG_RS07130, CAETHG_RS07185, CAETHG_RS07120, CAETHG_RS19880, CAETHG_RS04720, CAETHG_RS19255, CAETHG_RS07195, CAETHG_RS02115, CAETHG_RS14235, CAETHG_RS15240, CAETHG_RS19235, CAETHG_RS01040, CAETHG_RS11440, CAETHG_RS15545, CAETHG_RS11500, CAETHG_RS11260, CAETHG_RS09280, CAETHG_RS16700, CAETHG_RS07575, CAETHG_RS15535, CAETHG_RS01055, CAETHG_RS18875, CAETHG_RS11060, CAETHG_RS01880, CAETHG_RS07690, CAETHG_RS04780, CAETHG_RS07205, CAETHG_RS06610, CAETHG_RS02805, CAETHG_RS02800, CAETHG_RS12355, CAETHG_RS11505, CAETHG_RS09165, CAETHG_RS07105, CAETHG_RS00760

Subsystem: Pyrimidine metabolism